1196186.3 (emmamglass/PATHGENN): Taurine and hypotaurine metabolism
Organism: Listeria monocytogenes serotype 1/2a str. 08-7669
4 reactions and 9 genes.
The model file names no subsystems; reactions are grouped by the subsystem or pathway that their identifiers have in BiGG, VMH, KEGG or MetaCyc, so a group may be only a fragment of its pathway.
Gene identifiers with a prefix, such as lmn:LM5578_2629, appear to be sequence matches in KEGG and can belong to other species.

1. 3-Sulfino-L-alanine carboxy-lyase (rxn01784_c), EC 4.1.1.15, 4.1.1.29
   3-Sulfinoalanine + H+ => Hypotaurine + CO2  (cytosol)
   Genes: lmn:LM5578_2629 or lmn:LM5578_2562 or lmn:LM5578_0480

2. 3-Sulfo-L-Alanine Carboxy-Lyase (Taurine-Forming) (rxn01231_c), EC 4.1.1.-, 4.1.1.15, 4.1.1.29
   L-Cysteate + H+ => Taurine + CO2  (cytosol)
   Genes: lmn:LM5578_2629 or lmn:LM5578_2562 or lmn:LM5578_0480

3. Acetyl-Coa:Phosphate Acetyltransferase (rxn34298_c), EC 2.3.1.8
   Phosphate + Acetyl-CoA <=> CoA + Acetylphosphate  (cytosol)
   Genes: rtg:NCTC13098_06494 or lmo:lmo2103 or lia:JL58_06030

4. Acetate Kinase (Ec:2.7.2.1) (rxn34299_c), EC 2.7.2.15
   ATP + Acetate <=> ADP + Acetylphosphate  (cytosol)
   Genes: achr:C2U31_11105 or lmn:LM5578_1727 or lmn:LM5578_1241

Genes: lmn:LM5578_2629, lmn:LM5578_2562, lmn:LM5578_0480, rtg:NCTC13098_06494, lmo:lmo2103, lia:JL58_06030, achr:C2U31_11105, lmn:LM5578_1727, lmn:LM5578_1241